One subsystem of Brevundimonas-naejangsanensis (paromita98/RECONSTRUCTION-OF-GENOME-SCALE-METABOLIC-MODEL), a genome-scale metabolic model of Brevundimonas naejangsanensis: 13 reactions and 7 genes.

reaction | equation | compartment | EC | gene rule | PMID
ATP:NAD+ 2'-phosphotransferase | ATP + NAD -> H+ + ADP + NADP | cytosol | 2.7.1.23 | NZ_CP032707_1_2176861_2176166 | -
Glycerone phosphate phosphohydrolase (alkaline optimum) | H2O + Glycerone-phosphate -> Phosphate + Glycerone | cytosol | 3.1.3.2 | NZ_CP032707_1_2016588_2015803 or NZ_CP032707_1_2523031_2523759 or NZ_CP032707_1_389720_388320 or NZ_CP032707_1_681963_682646 | -
thiamin monophosphate phosphohydrolase | H2O + Thiamine phosphate -> Phosphate + Thiamin | cytosol | 3.1.3.2 | NZ_CP032707_1_2016588_2015803 or NZ_CP032707_1_2523031_2523759 or NZ_CP032707_1_389720_388320 or NZ_CP032707_1_681963_682646 | -
4-Nitrophenyl phosphate phosphohydrolase | H2O + 4-Nitrophenyl phosphate -> Phosphate + PNP | cytosol | 3.1.3.2 | NZ_CP032707_1_2016588_2015803 or NZ_CP032707_1_2523031_2523759 or NZ_CP032707_1_389720_388320 or NZ_CP032707_1_681963_682646 | -
2-Amino-4-hydroxy-6-(erythro-1,2,3-trihydroxypropyl) dihydropteridine triphosphate phosphohydrolase (alkaline optimum) | 3 H2O + 7,8-Dihydroneopterin 3'-triphosphate -> 3 Phosphate + 2 H+ + Dihydroneopterin | cytosol | 3.1.3.2, 3.1.3.1 | NZ_CP032707_1_2016588_2015803 or NZ_CP032707_1_2523031_2523759 or NZ_CP032707_1_389720_388320 or NZ_CP032707_1_681963_682646 | -
NAD(P) transhydrogenase (periplasm) | NADH [cytosol] + NADP [cytosol] + 2 H+ [extracellular space] -> 2 H+ [cytosol] + NAD [cytosol] + NADPH [cytosol] | several | 7.1.1.1, 1.6.1.5 | NZ_CP032707_1_1888520_1889635 and NZ_CP032707_1_1891188_1892603 | -
NAD kinase (GTP) | NAD + GTP -> H+ + NADP + GDP | cytosol | 2.7.1.23 | NZ_CP032707_1_2176861_2176166 | -
NAD kinase (dATP) | NAD + dATP -> H+ + NADP + dADP | cytosol | 2.7.1.23 | NZ_CP032707_1_2176861_2176166 | -
NAD kinase (dGTP) | NAD + dGTP -> H+ + NADP + dGDP | cytosol | 2.7.1.23 | NZ_CP032707_1_2176861_2176166 | -
NAD kinase (dCTP) | NAD + dCTP -> H+ + NADP + dCDP | cytosol | 2.7.1.23 | NZ_CP032707_1_2176861_2176166 | -
NAD kinase (dTTP) | NAD + TTP -> H+ + NADP + dTDP | cytosol | 2.7.1.23 | NZ_CP032707_1_2176861_2176166 | -
alkaline phosphatase | H2O + ethylphosphate -> Phosphate + Ethanol | cytosol | 3.1.3.2, 3.1.3.1 | NZ_CP032707_1_2016588_2015803 or NZ_CP032707_1_2523031_2523759 or NZ_CP032707_1_389720_388320 or NZ_CP032707_1_681963_682646 | -
TRANS-RXN0-277.cp | NADH [cytosol] + NADP [cytosol] + H+ [extracellular space] -> H+ [cytosol] + NAD [cytosol] + NADPH [cytosol] | several | 7.1.1.1, 1.6.1.5 | NZ_CP032707_1_1888520_1889635 and NZ_CP032707_1_1891188_1892603 | -

Genes: NZ_CP032707_1_2176861_2176166, NZ_CP032707_1_2016588_2015803, NZ_CP032707_1_2523031_2523759, NZ_CP032707_1_389720_388320, NZ_CP032707_1_681963_682646, NZ_CP032707_1_1888520_1889635, NZ_CP032707_1_1891188_1892603

Subsystem: NAD phosphorylation and dephosphorylation